Glyoxylate and dicarboxylate metabolism - Ehrlichia ruminantium Gardel
KEGG pathway erg00630
Organism: Ehrlichia ruminantium Gardel (Prokaryotes > Bacteria > Alphaproteobacteria > Ehrlichia)
Projected from a reference pathway through KEGG orthologs, so not all of it need apply to this organism.
Class: Metabolism > Carbohydrate metabolism

Glyoxylate cycle (module M00012, partly present)
Step 1: Acetyl-CoA + Oxaloacetate <=> Citrate. Citrate + CoA <=> Acetyl-CoA + H2O + Oxaloacetate (R00351, EC 2.3.3.1). Catalysed by citrate synthase: gltA (ERGA_CDS_00660).
Step 2: Citrate <=> cis-Aconitate. Citrate <=> cis-Aconitate + H2O (R01325, EC 4.2.1.3). Catalysed by aconitate hydratase A / 2-methylisocitrate dehydratase: acnA (ERGA_CDS_08270).
Step 3: cis-Aconitate <=> Isocitrate. Isocitrate <=> cis-Aconitate + H2O (R01900, EC 4.2.1.3). Catalysed by aconitate hydratase A / 2-methylisocitrate dehydratase: acnA.
Step 4: Isocitrate => Glyoxylate. Reaction R00479. No gene is listed for this step.
Step 5: Acetyl-CoA + Glyoxylate => (S)-Malate. Reaction R00472 or R00473 then R10612. No gene is listed for this step.
Step 6: (S)-Malate <=> Oxaloacetate. (S)-Malate + NAD+ <=> Oxaloacetate + NADH + H+ (R00342, EC 1.1.1.37). Catalysed by malate dehydrogenase: mdh (ERGA_CDS_04180).

Further reactions
  Propanoyl-CoA => (S)-Methylmalonyl-CoA. ATP + Propanoyl-CoA + HCO3- <=> ADP + Orthophosphate + (S)-Methylmalonyl-CoA (R01859, EC 6.4.1.3). Catalysed by propionyl-CoA carboxylase alpha subunit: pccA (ERGA_CDS_05470); propionyl-CoA carboxylase beta subunit: pccB (ERGA_CDS_04570).
  2-Phosphoglycolate => Glycolate. 2-Phosphoglycolate + H2O <=> Glycolate + Orthophosphate (R01334, EC 3.1.3.18). Catalysed by phosphoglycolate phosphatase: gpH (ERGA_CDS_06920).
  Glycine => L-Serine. 5,10-Methylenetetrahydrofolate + Glycine + H2O <=> Tetrahydrofolate + L-Serine (R00945, EC 2.1.2.1). Catalysed by glycine hydroxymethyltransferase: glyA (ERGA_CDS_07110).
  Glycine => Ammonia. Glycine + Tetrahydrofolate + NAD+ <=> 5,10-Methylenetetrahydrofolate + Ammonia + CO2 + NADH + H+ (R01221, EC 1.4.1.27). Catalysed by dihydrolipoyl dehydrogenase: lpd (ERGA_CDS_01340), lpd (ERGA_CDS_05280).
  L-Glutamate => L-Glutamine. ATP + L-Glutamate + Ammonia <=> ADP + Orthophosphate + L-Glutamine (R00253, EC 6.3.1.2). Catalysed by glutamine synthetase: ERGA_CDS_01400, glnA (ERGA_CDS_00510).
